Alanine and Aspartate Metabolism in Achromobacter xylosoxidans
Subsystem of Achromobacter xylosoxidans GCA_022488505.1 (cristalzucsd/Achromobacter_xylosoxidans), a genome-scale metabolic model of Achromobacter xylosoxidans. It holds 9 reactions and 8 genes.
The model file names no subsystems; reactions are grouped by the subsystem or pathway that their identifiers have in BiGG, VMH, KEGG or MetaCyc, so a group may be only a fragment of its pathway.

- L-Alanine <=> D-Alanine in the cytoplasm. Alanine racemase (EC 5.1.1.1), encoded by G_MCH4584228__46__1 [MCH4584228.1] or G_MCH4585211__46__1 [MCH4585211.1].
- H2O + D-Alanine + Flavin adenine dinucleotide oxidized => Flavin adenine dinucleotide reduced + Ammonium + Pyruvate in the cytoplasm. D-Amino acid dehydrogenase (EC 1.4.99.1), encoded by G_MCH4586149__46__1 [MCH4586149.1].
- 2-Oxoglutarate + L-Alanine <=> L-Glutamate + Pyruvate in the cytoplasm. L-alanine transaminase (EC 2.6.1.2), encoded by G_MCH4590462__46__1 [MCH4590462.1].
- 2-Oxoglutarate + L-Aspartate <=> L-Glutamate + Oxaloacetate in the cytoplasm. Aspartate transaminase (EC 2.6.1.1), encoded by G_MCH4587412__46__1 [MCH4587412.1] or G_MCH4587412__46__1 [MCH4587412.1].
- H2O + L-Asparagine => Ammonium + L-Aspartate in the periplasm. L-asparaginase (EC 3.5.1.38, 3.5.5.4, 3.5.1.1), encoded by G_MCH4584763__46__1 [MCH4584763.1].
- H2O + L-Asparagine => L-Aspartate + Ammonium in the cytoplasm. L-asparaginase (EC 3.5.1.38, 3.5.5.4, 3.5.1.1), encoded by G_MCH4584763__46__1 [MCH4584763.1].
- L-Aspartate + Ammonium + ATP => H+ + Diphosphate + AMP + L-Asparagine in the cytoplasm. Asparagine synthetase (EC 6.3.1.1, 6.3.5.4), encoded by G_MCH4587906__46__1 [MCH4587906.1].
- L-Aspartate + ATP + L-Glutamine + H2O => H+ + Diphosphate + L-Glutamate + AMP + L-Asparagine in the cytoplasm. Asparagine synthase (glutamine-hydrolysing) (EC 6.3.5.4), encoded by G_MCH4587906__46__1 [MCH4587906.1].
- L-Aspartate => Ammonium + Fumarate in the cytoplasm. L-aspartase (EC 4.3.1.1), encoded by G_MCH4588483__46__1 [MCH4588483.1].